Pathway: Mismatch repair - Bifidobacterium longum subsp. longum JDM301
KEGG pathway bll03430
Organism: Bifidobacterium longum subsp. longum JDM301 (Prokaryotes > Bacteria > Actinomycetota > Bifidobacterium)
Genes are placed on KEGG's reference pathway by orthology. The organism may not use every step.
Class: Genetic Information Processing > Replication and repair

Genes
  BLJ_1424: DNA ligase, NAD-dependent [K01972; EC 6.5.1.2]
  dnaE (BLJ_1339): DNA polymerase III, alpha subunit [K02337; EC 2.7.7.7]
  BLJ_0002: DNA polymerase III, beta subunit [K02338; EC 2.7.7.7]
  BLJ_1133: DNA polymerase III, delta subunit [K02340; EC 2.7.7.7]
  BLJ_0157: AAA ATPase [K02341; EC 2.7.7.7]
  BLJ_1402: DNA polymerase III, epsilon subunit [K02342; EC 2.7.7.7]
  BLJ_0144: DNA polymerase III, subunits gamma and tau [K02343; EC 2.7.7.7]
  BLJ_0234: single-strand binding protein [K03111]
  BLJ_1570: single-strand binding protein [K03111]
  xseA (BLJ_1545): exodeoxyribonuclease VII, large subunit [K03601; EC 3.1.11.6]
  BLJ_1546: Exonuclease VII, small subunit [K03602; EC 3.1.11.6]
  BLJ_0487: UvrD/REP helicase [K03657; EC 5.6.2.4]
  BLJ_0856: UvrD/REP helicase [K03657; EC 5.6.2.4]
  BLJ_1378: UvrD/REP helicase [K03657; EC 5.6.2.4]
